AGORA2 Salmonella enterica subsp enterica serovar Paratyphi C strain: Squalene and cholesterol synthesis
Organism: Salmonella enterica subsp enterica serovar Paratyphi C strain
4 reactions and 7 genes.

1. Diphosphomevalonate Decarboxylase, Cytosol (DPMVDc)
   (R)-5-Diphosphomevalonate + ATP => ADP + Carbon dioxide + Isopentenyl diphosphate + hydrogenphosphate  (cytosol)
   Genes: WP_000137623.1

2. Isopentenyl-Diphosphate D-Isomerase (IPDDI), EC 5.3.3.2
   Isopentenyl diphosphate <=> Dimethylallyl diphosphate  (cytosol)
   Genes: SPC_RS15425 or WP_000133994.1

3. (2E,6E)-farnesyl-diphosphate diphosphate-lyase(alpha-farnesene-forming) (FDPDPL)
   Farnesyl diphosphate <=> alpha-Farnesene + Diphosphate  (cytosol)
   Genes: SPC_RS06635 or WP_000918456.1

4. Mevalonate Kinase (ATP) Cytosol (MEVK1c)
   ATP + (R)-mevalonate => (R)-5-phosphonatomevalonate(3-) + ADP + proton  (cytosol)
   Genes: SPC_RS20780 or WP_001219259.1